Lahtvee2016 - Automatically generated model for S. cerevisiae - osmo600_2 (BioModels MODEL1511100016): Riboflavin metabolism
Organism: Saccharomyces cerevisiae
3 reactions.

reaction | equation | compartment | EC | gene rule | PMID
Riboflavin kinase | ATP + riboflavin → ADP + FMN | cytosol | 2.7.1.26 | - | -
Acid phosphatase PHO11 | FMN + H2O → riboflavin + phosphate | cytosol | 3.1.3.2 | - | -
FAD synthetase | ATP + FMN → diphosphate + FAD | cytosol | 2.7.7.2 | - | -